Cardiolipin Biosynthesis CL(20:2(11Z,14Z)/16:1(9Z)/18:4(6Z,9Z,12Z,15Z)/14:0) (SMP0661423)

Organism: Rattus norvegicus
Category: Metabolite Pathway / Metabolic
Propagated by homology from SMP0220890

Summary
Cardiolipin (CL) is an important component of the inner mitochondrial membrane where it constitutes about 20% of the total lipid composition. It is essential for the optimal function of numerous enzymes that are involved in mitochondrial energy metabolism (Wikipedia). Cardiolipin biosynthesis occurs mainly in the mitochondria, but there also exists an alternative synthesis route for CDP-diacylglycerol that takes place in the endoplasmic reticulum. This second route may supplement this pathway. All membrane-localized enzymes are coloured dark green in the image. First, dihydroxyacetone phosphate (or glycerone phosphate) from glycolysis is used by the cytosolic enzyme glycerol-3-phosphate dehydrogenase [NAD(+)] to synthesize sn-glycerol 3-phosphate. Second, the mitochondrial outer membrane enzyme glycerol-3-phosphate acyltransferase esterifies an acyl-group to the sn-1 position of sn-glycerol 3-phosphate to form 1-acyl-sn-glycerol 3-phosphate (lysophosphatidic acid or LPA). Third, the enzyme 1-acyl-sn-glycerol-3-phosphate acyltransferase converts LPA into phosphatidic acid (PA or 1,2-diacyl-sn-glycerol 3-phosphate) by esterifying an acyl-group to the sn-2 position of the glycerol backbone. PA is then transferred to the inner mitochondrial membrane to continue cardiolipin synthesis. Fourth, magnesium-dependent phosphatidate cytidylyltransferase catalyzes the conversion of PA into CDP-diacylglycerol. Fifth, CDP-diacylglycerol--glycerol-3-phosphate 3-phosphatidyltransferase synthesizes phosphatidylglycerophosphate (PGP). Sixth, phosphatidylglycerophosphatase and protein-tyrosine phosphatase dephosphorylates PGP to form phosphatidylglycerol (PG). Last, cardiolipin synthase catalyzes the synthesis of cardiolipin by transferring a phosphatidyl group from a second CDP-diacylglycerol to PG. It requires a divalent metal cation cofactor.

References
PMID 15057822, PMID 22673903, PMID 15489334, PMID 15632090